Heme synthesis in Escherichia coli O145 H28 str 4865 96
Subsystem of AGORA2 Escherichia coli O145 H28 str 4865 96, a genome-scale metabolic model of Escherichia coli O145 H28 str 4865 96, version 2.01. It holds 9 reactions and 8 genes.

reaction | equation | compartment | EC | gene rule | PMID
FCLTc: Ferrochelatase, Cytosol | Fe2+ + Protoporphyrin -> 2 H+ + Protoheme | cytosol | - | DC23_RS09710 | -
HEMEOS: Heme O synthase | Farnesyl diphosphate + H2O + Protoheme -> Heme O + Diphosphate | cytosol | 2.5.1.- | DC23_RS09940 | -
G1SAT: glutamate-1-semialdehyde aminotransferase | L-Glutamate 1-semialdehyde <-> 5-Amino-4-oxopentanoate | cytosol | 5.4.3.8 | DC23_RS20305 | -
PPBNGS: Porphobilinogen Synthase | 2 5-Amino-4-oxopentanoate -> 2 H2O + H+ + Porphobilinogen | cytosol | 4.2.1.24 | DC23_RS10215 | -
HMBS: Hydroxymethylbilane Synthase | H2O + 4 Porphobilinogen -> Hydroxymethylbilane + 4 Ammonium | cytosol | 2.5.1.61, 4.3.1.8 | DC23_RS05595 | -
UPP3S: Uroporphyrinogen-Iii Synthase | Hydroxymethylbilane -> H2O + Uroporphyrinogen III | cytosol | 4.2.1.75 | DC23_RS05590 | -
UPPDC1: Uroporphyrinogen Decarboxylase (Uroporphyrinogen Iii) | 4 H+ + Uroporphyrinogen III -> 4 CO2 + Coproporphyrinogen III | cytosol | 4.1.1.37 | DC23_RS08570 | -
CPPPGO: Coproporphyrinogen Oxidase (O2 Required) | Coproporphyrinogen III + 2 H+ + O2 -> 2 CO2 + 2 H2O + Protoporphyrinogen IX | cytosol | 1.3.3.3 | DC23_RS16600 | -
UPPDC2b: uroporphyrinogen decarboxylase (uroporphyrinogen I) | UroporphyrinogenI + 4 H+ -> 4 CO2 + Coproporphyrinogen I | cytosol | 4.1.1.37 | DC23_RS08570 | -